bin1 (pavan-kumar-s/community_modelling): bisabolene biosynthesis (engineered)
Organism: an organism or community that the file does not name
4 reactions and 3 genes.

1. Isopentenyl-diphosphate delta3-delta2-isomerase (rxn00830_c0), EC 5.3.3.2
   Isopentenyldiphosphate ⇌ DMAPP  (cytosol)
   Genes: NODE_2_350407_350958
   KEGG R01123; MetaNetX MNXR100796

2. Dimethylallyl-diphosphate:isopentenyl-diphosphate (rxn01213_c0), EC 2.5.1.1
   Isopentenyldiphosphate + DMAPP ⇌ PPi + H+ + Geranyldiphosphate  (cytosol)
   Genes: NODE_3_153291_152407
   KEGG R01658; MetaNetX MNXR97512

3. Geranyl-diphosphate:isopentenyl-diphosphate geranyltrans-transferase (rxn01466_c0), EC 2.5.1.10
   Isopentenyldiphosphate + Geranyldiphosphate → PPi + H+ + Farnesyldiphosphate  (cytosol)
   Genes: NODE_3_153297_152458
   KEGG R02003; MetaNetX MNXR99634

4. Isopentenyl phosphate isomerase (rxn13773_c0), EC 5.3.3.2
   Isopentenyl phosphate ⇌ DMAP  (cytosol)
   Genes: NODE_2_350407_350958